Ribosome - Streptococcus dysgalactiae subsp. equisimilis GGS_124
KEGG pathway sds03010
Organism: Streptococcus dysgalactiae subsp. equisimilis GGS_124 (Prokaryotes > Bacteria > Bacilli > Streptococcus)
The steps and any description are KEGG's general ones. This genome's genes are matched to them by orthology.
Class: Genetic Information Processing > Translation

## Genes
* SDEG_0017: 16S ribosomal RNA [K01977]
* SDEG_0101: 16S ribosomal RNA [K01977]
* SDEG_0312: 16S ribosomal RNA [K01977]
* SDEG_0361: 16S ribosomal RNA [K01977]
* SDEG_1679: 16S ribosomal RNA [K01977]
* SDEG_0019: 23S ribosomal RNA [K01980]
* SDEG_0103: 23S ribosomal RNA [K01980]
* SDEG_0314: 23S ribosomal RNA [K01980]
* SDEG_0363: 23S ribosomal RNA [K01980]
* SDEG_1677: 23S ribosomal RNA [K01980]
* SDEG_0020: 5S ribosomal RNA [K01985]
* SDEG_0104: 5S ribosomal RNA [K01985]
* SDEG_0315: 5S ribosomal RNA [K01985]
* SDEG_0364: 5S ribosomal RNA [K01985]
* SDEG_1676: 5S ribosomal RNA [K01985]
* rpsA (SDEG_1165): 30S ribosomal protein S1 [K02945]
* rpsB (SDEG_2065): 30S ribosomal protein S2 [K02967]
* SDEG_0074: 30S ribosomal protein S3 [K02982]
* rpsD (SDEG_2143): 30S ribosomal protein S4 [K02986]
* rpsE (SDEG_0087): 30S ribosomal protein S5 [K02988]
* rpsF (SDEG_1884): 30S ribosomal protein S6 [K02990]
* rpsG (SDEG_1938): 30S ribosomal protein S7 [K02992]
* rpsH (SDEG_0083): 30S ribosomal protein S8 [K02994]
* rpsI (SDEG_0278): 30S ribosomal protein S9 RpsI [K02996]
* rpsJ (SDEG_0067): 30S ribosomal protein S10 [K02946]
* rpsK (SDEG_0096): 30S ribosomal protein S11 [K02948]
* rpsL (SDEG_1939): 30S ribosomal protein S12 [K02950]
* rpsM (SDEG_0095): 30S ribosomal protein S13 [K02952]
* rpsN (SDEG_0082): 30S ribosomal protein S14 [K02954]
* rpsN.2 (SDEG_1920): 30S ribosomal protein S14 [K02954]
* rpsO (SDEG_0253): 30S ribosomal protein S15 RpsO [K02956]
* rpsP (SDEG_0803): 30S ribosomal protein S16 [K02959]
* SDEG_0077: 30S ribosomal protein S17 [K02961]
* rpsR (SDEG_1882): 30S ribosomal protein S18 [K02963]
* rpsS (SDEG_0072): SSU ribosomal protein S19P [K02965]
* rpsT (SDEG_1053): 30S ribosomal protein S20 [K02968]
* rpsU (SDEG_0745): 30S ribosomal protein S21 [K02970]
* rplA (SDEG_0496): 50S ribosomal protein L1 [K02863]
* rplB (SDEG_0071): 50S ribosomal protein L2 [K02886]
* rplC (SDEG_0068): 50S ribosomal protein L3 [K02906]
* rplD (SDEG_0069): 50S ribosomal protein L4 [K02926]
* rplE (SDEG_0081): 50S ribosomal protein L5 [K02931]
* rplF (SDEG_0084): 50S ribosomal protein L6 [K02933]
* rplI (SDEG_2146): 50S ribosomal protein L9 [K02939]
* rplJ (SDEG_0853): LSU ribosomal protein L10P [K02864]
* rplK (SDEG_0495): LSU ribosomal protein L11P [K02867]
* rplL (SDEG_0855): 50S ribosomal protein L7/L12 [K02935]
* SDEG_0277: 50S ribosomal protein L13 [K02871]
* rplN (SDEG_0078): 50S ribosomal protein L14 [K02874]
* rplO (SDEG_0090): 50S ribosomal protein L15 [K02876]
* SDEG_0075: 50S ribosomal protein L16 [K02878]
* rplQ (SDEG_0098): 50S ribosomal protein L17 [K02879]
* rplR (SDEG_0085): LSU ribosomal protein L18P [K02881]
* rplS (SDEG_0696): 50S ribosomal protein L19 [K02884]
* rplT (SDEG_0772): 50S ribosomal protein L20 [K02887]
* rplU (SDEG_0786): 50S ribosomal protein L21 [K02888]
* rplV (SDEG_0073): 50S ribosomal protein L22 [K02890]
* rplW (SDEG_0070): 50S ribosomal protein L23 [K02892]
* rplX (SDEG_0080): LSU ribosomal protein L24P [K02895]
* rpmA (SDEG_0788): 50S ribosomal protein L27 [K02899]
* rpmB (SDEG_0339): 50S ribosomal protein L28 [K02902]
* SDEG_0076: 50S ribosomal protein L29 [K02904]
* rpmD (SDEG_0089): 50S ribosomal protein L30 [K02907]
* rpmE (SDEG_0684): 50S ribosomal protein L31 [K02909]
* rpmF (SDEG_2101): 50S ribosomal protein L32 [K02911]
* SDEG_0536: 50S ribosomal protein L33 [K02913]
* rpmG (SDEG_2032): 50S ribosomal protein L33 [K02913]
* rpmG (SDEG_2102): 50S ribosomal protein L33 [K02913]
* rpmH (SDEG_1960): 50S ribosomal protein L34 [K02914]
* rpmI (SDEG_0771): 50S ribosomal protein L35 [K02916]
* rpmJ (SDEG_0094): 50S ribosomal protein L36 [K02919]
